C_symbiosum (DriesClose/Validation-PaRMMoSaHN): methyl ketone biosynthesis (engineered)
Organism: an organism or community that the file does not name
41 reactions and 7 genes.

1. (S)-3-Hydroxybutanoyl-CoA:NAD+ oxidoreductase, EC 1.1.1.35
   NAD + (S)-3-Hydroxybutyryl-CoA <=> H+ + NADH + Acetoacetyl-CoA  (cytosol)
   Genes: NOEMGP_10635 or NOEMGP_14205 or NOEMGP_15045
   KEGG R01975; MetaNetX MNXR100541

2. 3-Hydroxypropionyl-CoA hydro-lyase, EC 4.2.1.116
   3-Hydroxypropanoyl-CoA <=> H2O + Acrylyl-CoA  (cytosol)
   Genes: NOEMGP_10640 or NOEMGP_10675 or NOEMGP_14210 or NOEMGP_15035
   KEGG R03045; MetaNetX MNXR100691

3. 3-Hydroxyisopentyl-CoA hydro-lyase, EC 4.2.1.17
   3-Hydroxyisovaleryl-CoA <=> H2O + H+ + Dimethylacryloyl-CoA  (cytosol)
   Genes: NOEMGP_10640 or NOEMGP_10675 or NOEMGP_14210 or NOEMGP_15035
   KEGG R04137; MetaNetX MNXR97882

4. (S)-3-Hydroxydodecanoyl-CoA hydro-lyase, EC 4.2.1.74
   (S)-3-Hydroxydodecanoyl-CoA <=> H2O + (2E)-Dodecenoyl-CoA  (cytosol)
   Genes: NOEMGP_10640 or NOEMGP_10675 or NOEMGP_14210 or NOEMGP_15035
   KEGG R04170; MetaNetX MNXR97890

5. (2S,3S)-3-Hydroxy-2-methylbutanoyl-CoA hydro-liase, EC 4.2.1.17
   2-methyl-3-hydroxy-butyryl-CoA <=> H2O + Tiglyl-CoA  (cytosol)
   Genes: NOEMGP_10640 or NOEMGP_10675 or NOEMGP_14210 or NOEMGP_15035
   KEGG R04204; MetaNetX MNXR97894

6. Enoyl-CoA-hydratase-1, EC 4.2.1.17
   H2O + H+ + Tiglyl-CoA <=> 3-Hydroxy-2-methyl-butyryl-CoA  (cytosol)
   Genes: NOEMGP_10640 or NOEMGP_10675 or NOEMGP_14210 or NOEMGP_15035

7. (S)-3-Hydroxyisobutyryl-CoA hydro-lyase, EC 4.2.1.17
   H2O + Methacrylyl-CoA <=> (S)-3-Hydroxyisobutyryl-CoA  (cytosol)
   Genes: NOEMGP_10640 or NOEMGP_10675 or NOEMGP_14210 or NOEMGP_15035
   MetaNetX MNXR97885

8. (S)-3-Hydroxyhexadecanoyl-CoA:NAD+ oxidoreductase, EC 1.1.1.35
   NAD + (S)-3-Hydroxyhexadecanoyl-CoA <=> H+ + NADH + 3-Oxopalmitoyl-CoA  (cytosol)
   Genes: NOEMGP_10635 or NOEMGP_14205 or NOEMGP_15045
   KEGG R04737; MetaNetX MNXR100548

9. (S)-3-Hydroxyhexadecanoyl-CoA hydro-lyase, EC 4.2.1.74
   (S)-3-Hydroxyhexadecanoyl-CoA <=> H2O + (2E)-Hexadecenoyl-CoA  (cytosol)
   Genes: NOEMGP_10640 or NOEMGP_10675 or NOEMGP_14210 or NOEMGP_15035
   KEGG R04738; MetaNetX MNXR97892

10. (S)-3-Hydroxydodecanoyl-CoA:NAD+ oxidoreductase, EC 1.1.1.35
   NAD + (S)-3-Hydroxydodecanoyl-CoA <=> H+ + NADH + 3-Oxododecanoyl-CoA  (cytosol)
   Genes: NOEMGP_10635 or NOEMGP_14205 or NOEMGP_15045
   KEGG R04741; MetaNetX MNXR100546

11. (S)-Hydroxydecanoyl-CoA:NAD+ oxidoreductase, EC 1.1.1.35
   NAD + (S)-Hydroxydecanoyl-CoA <=> H+ + NADH + 3-Oxodecanoyl-CoA  (cytosol)
   Genes: NOEMGP_10635 or NOEMGP_14205 or NOEMGP_15045
   KEGG R04743; MetaNetX MNXR100545

12. (S)-Hydroxydecanoyl-CoA hydro-lyase, EC 4.2.1.74
   (S)-Hydroxydecanoyl-CoA <=> H2O + (2E)-Decenoyl-CoA  (cytosol)
   Genes: NOEMGP_10640 or NOEMGP_10675 or NOEMGP_14210 or NOEMGP_15035
   KEGG R04744; MetaNetX MNXR97889

13. (S)-Hydroxyoctanoyl-CoA:NAD+ oxidoreductase, EC 1.1.1.35
   NAD + (S)-Hydroxyoctanoyl-CoA <=> H+ + NADH + 3-Oxooctanoyl-CoA  (cytosol)
   Genes: NOEMGP_10635 or NOEMGP_14205 or NOEMGP_15045
   KEGG R04745; MetaNetX MNXR100544

14. (S)-Hydroxyoctanoyl-CoA hydro-lyase, EC 4.2.1.74
   (S)-Hydroxyoctanoyl-CoA <=> H2O + (2E)-Octenoyl-CoA  (cytosol)
   Genes: NOEMGP_10640 or NOEMGP_10675 or NOEMGP_14210 or NOEMGP_15035
   KEGG R04746; MetaNetX MNXR97888

15. (S)-Hydroxyhexanoyl-CoA:NAD+ oxidoreductase, EC 1.1.1.35
   NAD + (S)-Hydroxyhexanoyl-CoA <=> H+ + NADH + 3-Oxohexanoyl-CoA  (cytosol)
   Genes: NOEMGP_10635 or NOEMGP_14205 or NOEMGP_15045
   KEGG R04748; MetaNetX MNXR100543

16. (S)-Hydroxyhexanoyl-CoA hydro-lyase, EC 4.2.1.74
   (S)-Hydroxyhexanoyl-CoA <=> H2O + (2E)-Hexenoyl-CoA  (cytosol)
   Genes: NOEMGP_10640 or NOEMGP_10675 or NOEMGP_14210 or NOEMGP_15035
   KEGG R04749; MetaNetX MNXR97886

17. 3alpha,7alpha,24-trihydroxy-5beta-cholestanoyl-CoA:NAD+ oxidoreductase, EC 1.1.1.35
   NAD + 3alpha,7alpha,24-Trihydroxy-5beta-cholestanoyl-CoA <=> H+ + NADH + 3alpha,7alpha-Dihydroxy-5beta-24-oxocholestanoyl-CoA  (cytosol)
   Genes: NOEMGP_10635 or NOEMGP_14205 or NOEMGP_15045
   KEGG R04810; MetaNetX MNXR109134

18. 3alpha,7alpha,12alpha,24-tetrahydroxy-5beta-cholestanoyl-CoA:NAD+ oxidoreductase, EC 1.1.1.35
   NAD + 3alpha,7alpha,12alpha,24-Tetrahydroxy-5beta-cholestanoyl-CoA <=> H+ + NADH + 3alpha,7alpha,12alpha-Trihydroxy-5beta-24-oxocholestanoyl-CoA  (cytosol)
   Genes: NOEMGP_10635 or NOEMGP_14205 or NOEMGP_15045
   KEGG R04812; MetaNetX MNXR109136

19. 3alpha,7alpha,12alpha,24-tetrahydroxy-5beta-cholestanoyl-CoA:NAD+ oxidoreductase, EC 1.1.1.35
   NAD + (24R,25R)-3alpha,7alpha,12alpha,24-Tetrahydroxy-5beta-cholestan-26- oyl-CoA <=> H+ + NADH + 3alpha,7alpha,12alpha-Trihydroxy-5beta-24-oxocholestanoyl-CoA  (cytosol)
   Genes: NOEMGP_10635 or NOEMGP_14205 or NOEMGP_15045

20. (3S)-3-Hydroxyacyl-CoA:NAD+ oxidoreductase, EC 1.1.1.35
   NAD + (Hydroxymethylphenyl)succinyl-CoA <=> H+ + NADH + Benzoylsuccinyl-CoA  (cytosol)
   Genes: NOEMGP_10635 or NOEMGP_14205 or NOEMGP_15045
   KEGG R05575; MetaNetX MNXR109693

21. cis-2-Methyl-5-isopropylhexa-2,5-dienoyl-CoA hydro-lyase, EC 4.2.1.17
   H2O + cis-2-Methyl-5-isopropylhexa-2,5-dienoyl-CoA <=> 3-Hydroxy-2,6-dimethyl-5-methylene-heptanoyl-CoA  (cytosol)
   Genes: NOEMGP_10640 or NOEMGP_10675 or NOEMGP_14210 or NOEMGP_15035
   KEGG R06411; MetaNetX MNXR110228

22. trans-2-Methyl-5-isopropylhexa-2,5-dienoyl-CoA hydro-lyase, EC 4.2.1.17
   H2O + trans-2-Methyl-5-isopropylhexa-2,5-dienoyl-CoA <=> 3-Hydroxy-2,6-dimethyl-5-methylene-heptanoyl-CoA  (cytosol)
   Genes: NOEMGP_10640 or NOEMGP_10675 or NOEMGP_14210 or NOEMGP_15035
   KEGG R06412; MetaNetX MNXR110229

23. (S)-3-hydroxyacyl-CoA:NAD+ oxidoreductase, EC 1.1.1.35
   H+ + NADH + 3-Oxoadipyl-CoA => NAD + (3S)-3-Hydroxyadipyl-CoA  (cytosol)
   Genes: NOEMGP_10635 or NOEMGP_14205 or NOEMGP_15045
   KEGG R06941; MetaNetX MNXR100555

24. (3S)-3-hydroxyacyl-CoA hydro-lyase, EC 4.2.1.17
   H2O + 5-Carboxy-2-pentenoyl-CoA <=> H+ + (3S)-3-Hydroxyadipyl-CoA  (cytosol)
   Genes: NOEMGP_10640 or NOEMGP_10675 or NOEMGP_14210 or NOEMGP_15035
   MetaNetX MNXR110666

25. (3S)-3-Hydroxyacyl-CoA:NAD+ oxidoreductase, EC 1.1.1.35
   NAD + (S)-3-Hydroxyacyl-CoA <=> H+ + NADH + 3-Oxoacyl-CoA  (cytosol)
   Genes: NOEMGP_10635 or NOEMGP_14205 or NOEMGP_15045
   KEGG R01778; MetaNetX MNXR100551

26. (3S)-3-Hydroxyacyl-CoA hydro-lyase, EC 4.2.1.74
   (S)-3-Hydroxyacyl-CoA <=> H2O + trans-2-Enoyl-CoA  (cytosol)
   Genes: NOEMGP_10640 or NOEMGP_10675 or NOEMGP_14210 or NOEMGP_15035
   KEGG R02685; MetaNetX MNXR107667

27. (3R)-3-Hydroxyacyl-CoA hydro-lyase, EC 4.2.1.17
   (R)-3-Hydroxyacyl-CoA <=> H2O + cis-2,3-Dehydroacyl-CoA  (cytosol)
   Genes: NOEMGP_10640 or NOEMGP_10675 or NOEMGP_14210 or NOEMGP_15035
   KEGG R03224; MetaNetX MNXR108030

28. (S)-3-Hydroxytetradecanoyl-CoA:NAD+ oxidoreductase, EC 1.1.1.35
   H+ + NADH + 3-Oxotetradecanoyl-CoA => NAD + (S)-3-Hydroxytetradecanoyl-CoA  (cytosol)
   Genes: NOEMGP_10635 or NOEMGP_14205 or NOEMGP_15045
   KEGG R04739; MetaNetX MNXR100547

29. (S)-3-Hydroxytetradecanoyl-CoA hydro-lyase, EC 4.2.1.74
   (S)-3-Hydroxytetradecanoyl-CoA <=> H2O + (2E)-Tetradecenoyl-CoA  (cytosol)
   Genes: NOEMGP_10640 or NOEMGP_10675 or NOEMGP_14210 or NOEMGP_15035
   KEGG R04740; MetaNetX MNXR97891

30. rxn07679, EC 4.2.1.74
   3-Hydroxy-OPC8-CoA <=> H2O + trans-2-Enoyl-OPC8-CoA  (cytosol)
   Genes: NOEMGP_10640 or NOEMGP_10675 or NOEMGP_14210 or NOEMGP_15035
   KEGG R07889; MetaNetX MNXR111472

31. rxn07680, EC 1.1.1.35
   NAD + 3-Hydroxy-OPC8-CoA <=> H+ + NADH + 3-Oxo-OPC8-CoA  (cytosol)
   Genes: NOEMGP_10635 or NOEMGP_14205 or NOEMGP_15045
   KEGG R07890; MetaNetX MNXR111473

32. rxn07683, EC 4.2.1.74
   3-Hydroxy-OPC6-CoA <=> H2O + trans-2-Enoyl-OPC6-CoA  (cytosol)
   Genes: NOEMGP_10640 or NOEMGP_10675 or NOEMGP_14210 or NOEMGP_15035
   KEGG R07893; MetaNetX MNXR111476

33. rxn07684, EC 1.1.1.35
   NAD + 3-Hydroxy-OPC6-CoA <=> H+ + NADH + 3-Oxo-OPC6-CoA  (cytosol)
   Genes: NOEMGP_10635 or NOEMGP_14205 or NOEMGP_15045
   KEGG R07894; MetaNetX MNXR111477

34. rxn07687, EC 4.2.1.74
   3-Hydroxy-OPC4-CoA <=> H2O + trans-2-Enoyl-OPC4-CoA  (cytosol)
   Genes: NOEMGP_10640 or NOEMGP_10675 or NOEMGP_14210 or NOEMGP_15035
   KEGG R07897; MetaNetX MNXR111480

35. rxn07688, EC 1.1.1.35
   NAD + 3-Hydroxy-OPC4-CoA <=> H+ + NADH + 3-Oxo-OPC4-CoA  (cytosol)
   Genes: NOEMGP_10635 or NOEMGP_14205 or NOEMGP_15045
   KEGG R07898; MetaNetX MNXR111481

36. 3-hydroxy-5-methylhex-4-enoyl-CoA hydro-lyase, EC 4.2.1.17
   H2O + (2E)-5-Methylhexa-2,4-dienoyl-CoA <=> 3-Hydroxy-5-methylhex-4-enoyl-CoA  (cytosol)
   Genes: NOEMGP_10640 or NOEMGP_10675 or NOEMGP_14210 or NOEMGP_15035
   KEGG R08093; MetaNetX MNXR111672

37. 3-hydroxy-5-methylhex-4-enoyl-CoA:NAD+ oxidoreductase, EC 1.1.1.35
   NAD + 3-Hydroxy-5-methylhex-4-enoyl-CoA <=> H+ + NADH + 5-Methyl-3-oxo-4-hexenoyl-CoA  (cytosol)
   Genes: NOEMGP_10635 or NOEMGP_14205 or NOEMGP_15045
   KEGG R08094; MetaNetX MNXR111673

38. 3-hydroxyacyl-CoA dehydratase (3-hydroxyoctadecanoyl-CoA), EC 4.2.1.17
   (S)-3-Hydroxyoctadecanoyl-CoA <=> H2O + (2E)-Octadecenoyl-CoA  (cytosol)
   Genes: NOEMGP_10640 or NOEMGP_10675 or NOEMGP_14210 or NOEMGP_15035

39. 3-hydroxyacyl-CoA dehydrogenase (3-oxooctadecanoyl-CoA), EC 1.1.1.35
   NAD + (S)-3-Hydroxyoctadecanoyl-CoA => H+ + NADH + 3-Oxostearoyl-CoA  (cytosol)
   Genes: NOEMGP_10635 or NOEMGP_14205 or NOEMGP_15045

40. Enoyl-CoA hydratase, EC 4.2.1.17
   H2O + H+ + Methacrylyl-CoA <=> 3-Hydroxyisobutyryl-CoA  (cytosol)
   Genes: NOEMGP_10640 or NOEMGP_10675 or NOEMGP_14210 or NOEMGP_15035

41. 3-Hydroxy-2-methylpropanoate:NAD+ oxidoreductase, EC 1.1.1.35
   NAD + (2R)-3-hydroxy-2-methylpropanoate <=> H+ + NADH + (2S)-2-methyl-3-oxopropanoate  (cytosol)
   Genes: NOEMGP_10635 or NOEMGP_14205 or NOEMGP_15045

Genes: NOEMGP_10635, NOEMGP_14205, NOEMGP_15045, NOEMGP_10640, NOEMGP_10675, NOEMGP_14210, NOEMGP_15035